Glycerophospholipid metabolism in Streptococcus pneumoniae (strain AP200)
Subsystem of Path2Models BMID000000142041, a genome-scale metabolic model of Streptococcus pneumoniae (strain AP200). It holds 18 reactions and 22 genes.
The model assigns no subsystems; reactions are grouped by the KEGG pathway of their KEGG reaction, so a group may be only a fragment of its pathway. Arrows are two-way because the pipeline did not curate directions.

reaction | equation | compartment | EC | gene rule | PMID
MNXR2803_i: sn-Glycero-3-phosphoethanolamine glycerophosphohydrolase | H2O + sn-glycero-3-phosphoethanolamine zwitterion ⇌ H(+) + ethanolamine + sn-glycerol 3-phosphate(2-) | intracellular | 3.1.4.2, 3.1.4.46 | SPAP_1030 | -
MNXR6027_i: acyl-CoA:sn-glycerol-3-phosphate 1-O-acyltransferase | CoA + 1-acyl-sn-glycerol 3-phosphate ⇌ acyl-CoA + sn-glycerol 3-phosphate(2-) | intracellular | 2.3.1.15 | SPAP_0088 or SPAP_0819 or MetaCyc_GHDB_818_MONOMER | -
MNXR7806_i: acyl-CoA:1-acyl-sn-glycerol-3-phosphate 2-O-acyltransferase | a 1,2-diacylglycerol-3-phosphate + CoA ⇌ 1-acyl-sn-glycerol 3-phosphate + acyl-CoA | intracellular | 2.3.1.51 | SPAP_1633 or MetaCyc_GHDB_1630_MONOMER | -
MNXR14674_i: sn-Glycerol-3-phosphate:oxygen 2-oxidoreductase | dioxygen + sn-glycerol 3-phosphate(2-) ⇌ hydrogen peroxide + glycerone phosphate | intracellular | 1.1.3.21 | SPAP_2229 | -
MNXR2438_i: sn-Glycerol-3-phosphate:NAD+ 2-oxidoreductase | H(+) + NADH(2-) + glycerone phosphate ⇌ sn-glycerol 3-phosphate(2-) + NAD(+) | intracellular | 1.1.1.261, 1.1.1.8, 1.1.1.94 | SPAP_2137 | -
MNXR2439_i: sn-Glycerol-3-phosphate:NADP+ 2-oxidoreductase | H(+) + NADPH + glycerone phosphate ⇌ NADP(+) + sn-glycerol 3-phosphate(2-) | intracellular | 1.1.1.261, 1.1.1.94 | SPAP_2137 or MetaCyc_GHDB_2133_MONOMER or MetaCyc_GHDB_2225_MONOMER | -
MNXR2802_i: sn-Glycero-3-phosphocholine glycerophosphohydrolase | H2O + L-alpha-glycerophosphocholine ⇌ H(+) + sn-glycerol 3-phosphate(2-) + choline | intracellular | 3.1.4.2, 3.1.4.46 | SPAP_1030 | -
MNXR1153_i: ATP:choline phosphotransferase | H(+) + choline phosphate + ADP ⇌ ATP + choline | intracellular | 2.7.1.32 | MetaCyc_GHDB_541_MONOMER or MetaCyc_GHDB_1292_MONOMER | -
MNXR1099_i: CDP-diacylglycerol:sn-glycerol-3-phosphate 3-phosphatidyltransferase | H(+) + CMP + 3-(3-sn-phosphatidyl)-sn-glycerol 1-phosphate ⇌ a CDP-diacylglycerol + sn-glycerol 3-phosphate(2-) | intracellular | 2.7.8.5 | SPAP_2265 or MetaCyc_GHDB_2261_MONOMER | -
MNXR5890_i: CTP:phosphatidate cytidyltransferase | H(+) + diphosphate(3-) + a CDP-diacylglycerol ⇌ H(+) + a 1,2-diacylglycerol-3-phosphate + CTP(3-) | intracellular | 2.7.7.41 | SPAP_0311 or MetaCyc_GHDB_310_MONOMER | -
MNXR1417_i: ATP:1,2-diacylglycerol 3-phosphotransferase | H(+) + a 1,2-diacylglycerol-3-phosphate + ADP ⇌ ATP + 1,2-diacyl-sn-glycerol | intracellular | 2.7.1.107 | SPAP_1000 or MetaCyc_GHDB_998_MONOMER | -
MNXR4097_i: 1,2-diacyl-sn-glycerol 3-phosphate phosphohydrolase | 1,2-diacyl-sn-glycerol + phosphate ⇌ a 1,2-diacylglycerol-3-phosphate + H2O | intracellular | 3.1.3.4, 3.1.3.81 | SPAP_1000 or MetaCyc_GHDB_492_MONOMER or MetaCyc_GHDB_1934_MONOMER | -
MNXR61271_i: CTP:1,2-diacyl-sn-glycerol 3-phosphotransferase | H(+) + a 1,2-diacylglycerol-3-phosphate + CDP ⇌ 1,2-diacyl-sn-glycerol + CTP(3-) | intracellular | 2.7.1.174 | SPAP_1000 | -
MNXR25388_i: CDP-choline:1,2-diacyl-sn-glycerol cholinephosphotransferase | H(+) + a 1,2-diacyl-sn-glycero-3-phosphocholine + CMP ⇌ CDP-choline(1-) + 1,2-diacyl-sn-glycerol | intracellular | 2.7.8.2 | - | -
MNXR1143_i: CTP:choline-phosphate cytidylyltransferase | H(+) + choline phosphate + CTP(3-) ⇌ H(+) + diphosphate(3-) + CDP-choline(1-) | intracellular | 2.7.7.15 | MetaCyc_GHDB_1290_MONOMER | -
MNXR59314_i: CDP-diacylglycerol:phosphatidylglycerol 3-phosphatidyltransferase | H(+) + CMP + a cardiolipin ⇌ a CDP-diacylglycerol + sn-glycerol 3-phosphate(2-) | intracellular | 2.7.8.-, 2.7.8.5 | SPAP_0248 | -
MNXR56282_i: R07390 | alditol + a cardiolipin ⇌ 2 sn-glycerol 3-phosphate(2-) | intracellular | 2.7.8.- | SPAP_0248 | -
MNXR56093_i: Phosphatidylglycerophosphate phosphohydrolase | H2O + 3-(3-sn-phosphatidyl)-sn-glycerol 1-phosphate ⇌ sn-glycerol 3-phosphate(2-) + phosphate | intracellular | 3.1.3.27 | - | -